Sulfur metabolism - Helicobacter pylori G27
KEGG pathway hpg00920
Organism: Helicobacter pylori G27 (Prokaryotes > Bacteria > Campylobacterota > Helicobacter)
Projected from a reference pathway through KEGG orthologs, so not all of it need apply to this organism.
Class: Metabolism > Energy metabolism

Sulfur is an essential element for life and the metabolism of organic sulfur compounds plays an important role in the global sulfur cycle. Sulfur occurs in various oxidation states ranging from +6 in sulfate to -2 in sulfide (H2S). Sulfate reduction can occur in both an energy consuming assimilatory pathway and an energy producing dissimilatory pathway. The assimilatory pathway, which is found in a wide range of organisms, produces reduced sulfur compounds for the biosynthesis of S-containing amino acids and does not lead to direct excretion of sulfide. In the dissimilatory pathway, which is restricted to obligatory anaerobic bacterial and archaeal lineages, sulfate (or sulfur) is the terminal electron acceptor of the respiratory chain producing large quantities of inorganic sulfide. Both pathways start from the activation of sulfate by reaction with ATP to form adenylyl sulfate (APS). In the assimilatory pathway APS is converted to 3'-phosphoadenylyl sulfate (PAPS) and then reduced to sulfite, and sulfite is further reduced to sulfide by the assimilatory sulfite reductase. In the dissimilatory pathway APS is directly reduced to sulfite, and sulfite is further reduced to sulfide by the dissimilatory sulfite reductase. The capacity for oxidation of sulfur is quite widespread among bacteria and archaea, comprising phototrophs and chemolithoautotrophs. The SOX (sulfur-oxidation) system is a well-known sulfur oxidation pathway and is found in both photosynthetic and non-photosynthetic sulfur-oxidizing bacteria. Green sulfur bacteria and purple sulfur bacteria carry out anoxygenic photosynthesis with reduced sulfur compounds such as sulfide and elemental sulfur, as well as thiosulfate (in some species with the SOX system), as the electron donor for photoautotrophic growth. In some chemolithoautotrophic sulfur oxidizers (such as Thiobacillus denitrificans), it has been suggested that dissimilatory sulfur reduction enzymes operate in the reverse direction, forming a sulfur oxidation pathway from sulfite to APS and then to sulfate.

## Cysteine biosynthesis, serine => cysteine (module M00021, complete in this genome)
1. L-Serine => O-Acetyl-L-serine. L-Serine + Acetyl-CoA <=> O-Acetyl-L-serine + CoA (R00586, EC 2.3.1.30). Catalysed by serine O-acetyltransferase: HPG27_1157.
2. O-Acetyl-L-serine + Hydrogen sulfide => L-Cysteine. O-Acetyl-L-serine + Hydrogen sulfide <=> L-Cysteine + Acetate (R00897, EC 2.5.1.47). Catalysed by cysteine synthase: cysK (HPG27_99).

## Modules complete in this genome
- Cysteine biosynthesis, serine => cysteine (M00021)
